One subsystem of S40_minglc_871_04-11-2021 (andreas-wagner-uzh/community-assembly-2022), a genome-scale metabolic model of an organism or community that the file does not name: 12 reactions.
The model file names no subsystems; reactions are grouped by the subsystem or pathway that their identifiers have in BiGG, VMH, KEGG or MetaCyc, so a group may be only a fragment of its pathway.

- Acetyl-CoA + hom-L => CoA + O-Acetyl-L-homoserine in the cytosol. Acetyl-CoA:L-homoserine O-acetyltransferase, no gene assigned.
- Phosphate + 5mta => Adenine + methylthioribose-1-phosphate in the cytosol. 5'-Methylthioadenosine:orthophosphate, no gene assigned.
- H2O + 2-Hydroxy-3-keto-5-methylthiopentenyl-1-phosphate => Phosphate + 1,2-dihydroxy-3-keto-5-methylthiopentene in the cytosol. 2-hydroxy-3-keto-5-methylthiopentenyl-1-phosphate phophatase, no gene assigned.
- H2O + NAD + 3sala => NADH + NH3 + H+ + 3-Sulfinopyruvate in the cytosol. rxn01905, no gene assigned.
- 2 GSH + L-Cystine => 2 L-Cysteine + gthox in the cytosol. Glutathione:cystine oxidoreductase, no gene assigned.
- 2-Oxoglutarate + L-Cysteine <=> 2-Aminoglutaric acid + mercppyr in the cytosol. L-Cysteine:2-oxoglutarate aminotransferase, no gene assigned.
- H2O + S-Adenosyl-homocysteine => Homocysteine + adn in the cytosol. S-Adenosyl-L-homocysteine hydrolase, no gene assigned.
- methylthioribulose-1-phosphate => H2O + 2,3-diketo5-methylthio-1-phosphopentane in the cytosol. S-Methyl-5-thio-D-ribulose-1-phosphate hydro-lyase, no gene assigned.
- H2O + 2,3-diketo5-methylthio-1-phosphopentane => Phosphate + 1,2-dihydroxy-3-keto-5-methylthiopentene in the cytosol. 5-(Methylthio)-2,3-dioxopentyl-phosphate phosphohydrolase, no gene assigned.
- L-Glutamate + 4-methylthio 2-oxobutyrate => 2-Oxoglutarate + L-Methionine in the cytosol. 2-keto-4-methylthiobutyrate transamination, no gene assigned.
- 2-Oxoglutarate + 3sala => L-Glutamate + 3-Sulfinopyruvate in the cytosol. 3-Sulfino-L-alanine:2-oxoglutarate aminotransferase, no gene assigned.
- H2O + L-Methionine => NH3 + 2-Oxobutyrate + MTTL in the cytosol. L-Methionine methanethiol-lyase (deaminating), no gene assigned.

Subsystem: Cysteine and methionine metabolism